One subsystem of Path2Models BMID000000140660, a genome-scale metabolic model of Arcobacter butzleri (strain RM4018): 6 reactions and 11 genes.
The model assigns no subsystems; reactions are grouped by the KEGG pathway of their KEGG reaction, so a group may be only a fragment of its pathway. Arrows are two-way because the pipeline did not curate directions.

1. 1D-myo-Inositol 3-phosphate phosphohydrolase, EC 3.1.3.25
   H2O + 1D-myo-inositol 3-phosphate(2-) <-> myo-inositol + phosphate  (intracellular)
   Genes: ABU_RS02215 or ABU_RS09125
   KEGG R01187

2. dTDP-4-dehydro-6-deoxy-D-glucose 3,5-epimerase, EC 5.1.3.13
   dTDP-4-dehydro-6-deoxy-L-mannose(2-) <-> dTDP-4-dehydro-6-deoxy-alpha-D-glucose  (intracellular)
   Genes: rfbC or MetaCyc_GHWO_693_MONOMER
   KEGG R06514

3. dTDPglucose 4,6-hydro-lyase, EC 4.2.1.46
   H2O + dTDP-4-dehydro-6-deoxy-alpha-D-glucose <-> dTDP-alpha-D-glucose  (intracellular)
   Genes: rfbB or MetaCyc_GHWO_658_MONOMER or MetaCyc_GHWO_694_MONOMER or MetaCyc_GHWO_1814_MONOMER
   KEGG R06513

4. dTTP:alpha-D-glucose-1-phosphate thymidylyltransferase, EC 2.7.7.24, 2.7.7.33
   H(+) + diphosphate(3-) + dTDP-alpha-D-glucose <-> H(+) + dTTP(3-) + alpha-D-glucose 1-phosphate(2-)  (intracellular)
   Genes: rfbA or MetaCyc_GHWO_1815_MONOMER
   KEGG R02328

5. alpha-D-Glucose 1-phosphate 1,6-phosphomutase, EC 5.4.2.2, 5.4.2.5
   beta-D-glucose 6-phosphate(2-) <-> alpha-D-glucose 1-phosphate(2-)  (intracellular)
   Genes: ABU_RS04205
   KEGG R08639

6. dTDP-6-deoxy-L-talose:NADP+ 4-oxidoreductase, EC 1.1.1.133, 1.1.1.134
   H(+) + dTDP-4-dehydro-6-deoxy-L-mannose(2-) + NADPH <-> NADP(+) + dTDP-6-deoxy-beta-L-mannose  (intracellular)
   Genes: MetaCyc_GHWO_658_MONOMER
   KEGG R02776, R02777

Subsystem: Streptomycin biosynthesis